Histidine metabolism in Campylobacter showae CSUNSWCD
Subsystem of EMBL GEMs Campylobacter showae CSUNSWCD, a genome-scale metabolic model of Campylobacter showae CSUNSWCD. It holds 9 reactions and 9 genes.
The model file names no subsystems; reactions are grouped by the subsystem or pathway that their identifiers have in BiGG, VMH, KEGG or MetaCyc, so a group may be only a fragment of its pathway.

1. Histidinol-phosphatase (HISTP), EC 3.1.3.15
   H2O + L-Histidinol phosphate -> L-Histidinol + Phosphate  (cytosol)
   Genes: WP_009493710.1 or WP_009494125.1

2. Histidinol dehydrogenase (HISTD), EC 1.1.1.23
   H2O + L-Histidinol + 2 Nicotinamide adenine dinucleotide -> 3 H+ + L-Histidine + 2 Nicotinamide adenine dinucleotide - reduced  (cytosol)
   Genes: WP_009496728.1

3. Phosphoribosylpyrophosphate synthetase (PRPPS), EC 2.7.6.1
   ATP + Alpha-D-Ribose 5-phosphate <-> AMP + H+ + 5-Phospho-alpha-D-ribose 1-diphosphate  (cytosol)
   Genes: WP_009496225.1

4. ATP phosphoribosyltransferase (ATPPRT), EC 2.4.2.17
   ATP + 5-Phospho-alpha-D-ribose 1-diphosphate -> Diphosphate + 1-(5-Phosphoribosyl)-ATP  (cytosol)
   Genes: WP_009493442.1

5. Phosphoribosyl-ATP pyrophosphatase (PRATPP), EC 3.6.1.31
   H2O + 1-(5-Phosphoribosyl)-ATP -> H+ + Diphosphate + 1-(5-Phosphoribosyl)-AMP  (cytosol)
   Genes: WP_009495393.1

6. Phosphoribosyl-AMP cyclohydrolase (PRAMPC), EC 3.5.4.19
   H2O + 1-(5-Phosphoribosyl)-AMP -> 1-(5-Phosphoribosyl)-5-[(5-phosphoribosylamino)methylideneamino]imidazole-4-carboxamide  (cytosol)
   Genes: WP_009495393.1

7. 1-(5-phosphoribosyl)-5-[(5-phosphoribosylamino)methylideneamino)imidazole-4-carboxamide isomerase (PRMICI), EC 5.3.1.16
   1-(5-Phosphoribosyl)-5-[(5-phosphoribosylamino)methylideneamino]imidazole-4-carboxamide <-> 5-[(5-phospho-1-deoxyribulos-1-ylamino)methylideneamino]-1-(5-phosphoribosyl)imidazole-4-carboxamide  (cytosol)
   Genes: WP_009492847.1

8. Imidazole-glycerol-3-phosphate synthase (IG3PS), EC 4.1.3.-
   L-Glutamine + 5-[(5-phospho-1-deoxyribulos-1-ylamino)methylideneamino]-1-(5-phosphoribosyl)imidazole-4-carboxamide -> 5-Amino-1-(5-Phospho-D-ribosyl)imidazole-4-carboxamide + D-erythro-1-(Imidazol-4-yl)glycerol 3-phosphate + L-Glutamate + H+  (cytosol)
   Genes: WP_009494729.1 or (WP_009492846.1 and WP_009494729.1)

9. Imidazoleglycerol-phosphate dehydratase (IGPDH), EC 4.2.1.19
   D-erythro-1-(Imidazol-4-yl)glycerol 3-phosphate -> H2O + 3-(Imidazol-4-yl)-2-oxopropyl phosphate  (cytosol)
   Genes: WP_009493710.1